Pyrimidine metabolism in [Clostridium] sp. 2789STDY5608884 (metagenomic species pangenome msp_0373)
Subsystem of Gut microbiome atlas model msp_0373, a genome-scale metabolic model of [Clostridium] sp. 2789STDY5608884 (metagenomic species pangenome msp_0373). It holds 45 reactions.
The model file names no subsystems; reactions are grouped by the subsystem or pathway that their identifiers have in BiGG, VMH, KEGG or MetaCyc, so a group may be only a fragment of its pathway.

- H2O + CMP ⇌ ribose-5-phosphate + Cytosine in the cytosol. Cytidine-5'-monophosphate phosphoribo(deoxyribo)hydrolase (EC 3.2.2.10), no gene assigned.
- Phosphate + H+ + Cytidine ⇌ Cytosine + Ribose 1-phosphate in the cytosol. Cytidine:orthophosphate alpha-D-ribosyltransferase (EC 2.4.2.2), no gene assigned.
- Phosphate + H+ + Uridine ⇌ Uracil + Ribose 1-phosphate in the cytosol. Uridine:orthophosphate ribosyltransferase (EC 2.4.2.2, 2.4.2.3), no gene assigned.
- Uracil + PRPP → PPi + UMP in the cytosol. UMP:pyrophosphate phosphoribosyltransferase (EC 2.4.2.9), no gene assigned.
- ATP + UMP ⇌ ADP + UDP in the cytosol. ATP:nucleoside-phosphate phosphotransferase (EC 2.7.4.4, 2.7.4.14, 2.7.4.22, 2.7.4.-), no gene assigned.
- H2O + UMP → Phosphate + H+ + Uridine in the cytosol. Uridine 5'-monophosphate phosphohydrolase (EC 3.1.3.5, 3.1.3.5), no gene assigned.
- ATP + Uridine → ADP + UMP in the cytosol. ATP:uridine 5'-phosphotransferase (EC 2.7.1.48), no gene assigned.
- H+ + Orotidylic acid ⇌ CO2 + UMP in the cytosol. Orotidine-5'-phosphate carboxy-lyase (EC 4.1.1.23), no gene assigned.
- UTP + Uridine → UDP + UMP in the cytosol. UTP:uridine 5'-phosphotransferase (EC 2.7.1.48), no gene assigned.
- GTP + Uridine → GDP + UMP in the cytosol. GTP:uridine 5'-phosphotransferase (EC 2.7.1.48), no gene assigned.
- ITP + Uridine → IDP + UMP in the cytosol. ITP:uridine 5'-phosphotransferase (EC 2.7.1.48), no gene assigned.
- dGTP + Uridine → UMP + dGDP in the cytosol. dGTP:uridine 5'-phosphotransferase (EC 2.7.1.48), no gene assigned.
- Uridine + dUTP → UMP + dUDP in the cytosol. dUTP:uridine 5'-phosphotransferase (EC 2.7.1.48), no gene assigned.
- Phosphate + H+ + Deoxyuridine ⇌ Uracil + deoxyribose-1-phosphate in the cytosol. deoxyuridine:orthophosphate 2-deoxy-D-ribosyltransferase (EC 2.4.2.1, 2.4.2.4, 2.4.2.23, 2.4.2.2), no gene assigned.
- Phosphate + H+ + Thymidine ⇌ Thymine + deoxyribose-1-phosphate in the cytosol. Thymidine:orthophosphate deoxyribosyltransferase (EC 2.4.2.4), no gene assigned.
- H2O + CMP → Phosphate + H+ + Cytidine in the cytosol. Cytidine-5'-monophosphate phosphohydrolase (EC 3.1.3.5, 3.1.3.5), no gene assigned.
- ATP + Cytidine → ADP + CMP in the cytosol. ATP:cytidine 5'-phosphotransferase (EC 2.7.1.48), no gene assigned.
- UTP + Cytidine → UDP + CMP in the cytosol. UTP:cytidine 5'-phosphotransferase (EC 2.7.1.48), no gene assigned.
- GTP + Cytidine → GDP + CMP in the cytosol. GTP:cytidine 5'-phosphotransferase (EC 2.7.1.48), no gene assigned.
- ITP + Cytidine → CMP + IDP in the cytosol. ITP:cytidine 5'-phosphotransferase (EC 2.7.1.48), no gene assigned.
- H2O + H+ + Cytidine → NH3 + Uridine in the cytosol. Cytidine aminohydrolase (EC 3.5.4.5), no gene assigned.
- dGTP + Cytidine → CMP + dGDP in the cytosol. dGTP:cytidine 5'-phosphotransferase (EC 2.7.1.48), no gene assigned.
- dUTP + Cytidine → CMP + dUDP in the cytosol. dUTP:cytidine 5'-phosphotransferase (EC 2.7.1.48), no gene assigned.
- ATP + CMP ⇌ ADP + CDP in the cytosol. ATP:CMP phosphotransferase (EC 2.7.4.14), no gene assigned.
- ATP + NH3 + UTP ⇌ ADP + Phosphate + CTP + 2 H+ in the cytosol. UTP:ammonia ligase(ADP-forming) (EC 6.3.4.2), no gene assigned.
- H2O + ATP + L-Glutamine + UTP → ADP + Phosphate + L-Glutamate + CTP + 2 H+ in the cytosol. UTP:ammonia ligase(ADP-forming) (EC 6.3.4.2), no gene assigned.
- H2O + 2 ATP + L-Glutamine + H2CO3 → 2 ADP + Phosphate + L-Glutamate + H+ + Carbamoylphosphate in the cytosol. Carbon-dioxide:L-glutamine amido-ligase (ADP-forming, (EC 6.3.5.5), no gene assigned.
- L-Aspartate + Carbamoylphosphate → Phosphate + 2 H+ + N-Carbamoyl-L-aspartate in the cytosol. Carbamoyl-phosphate:L-aspartate carbamoyltransferase (EC 2.1.3.2), no gene assigned.
- H2O + S-Dihydroorotate ⇌ H+ + N-Carbamoyl-L-aspartate in the cytosol. (S)-Dihydroorotate amidohydrolase (EC 3.5.2.3), no gene assigned.
- H2O + 2 H+ + 3-Ureidopropanoate → CO2 + NH3 + beta-Alanine in the cytosol. N-Carbamoyl-beta-alanine amidohydrolase (EC 3.5.1.6), no gene assigned.
- NADH + H+ + Orotate → NAD + S-Dihydroorotate in the cytosol. (S)-Dihydroorotate:(acceptor) oxidoreductase (EC 1.3.1.14, 1.3.99.11, 1.3.3.2), no gene assigned.
- PRPP + Orotate → PPi + Orotidylic acid in the cytosol. Orotidine-5'-phosphate:pyrophosphate phosphoribosyltransferase (EC 2.4.2.10), no gene assigned.
- ATP + dTMP ⇌ ADP + dTDP in the cytosol. ATP:dTMP phosphotransferase (EC 2.7.4.12, 2.7.4.9), no gene assigned.
- H2O + H+ + Deoxycytidine → NH3 + Deoxyuridine in the cytosol. Deoxycytidine aminohydrolase (EC 3.5.4.14, 3.5.4.5), no gene assigned.
- ATP + Deoxyuridine → ADP + dUMP in the cytosol. ATP:deoxyuridine 5'-phosphotransferase (EC 2.7.1.21), no gene assigned.
- H2O + dUMP → Phosphate + H+ + Deoxyuridine in the cytosol. 5'-nucleotidase (dUMP) (EC 3.1.3.5, 3.1.3.5), no gene assigned.
- ATP + Pseudouridine → ADP + Pseudouridine 5'-phosphate in the cytosol. ATP:pseudouridine 5'-phosphotransferase (EC 2.7.1.83), no gene assigned.
- H2O + 2',3'-Cyclic UMP → 3'-UMP in the cytosol. 2',3'-Cyclic UMP 3'-nucleotidohydrolase (EC 3.1.4.16), no gene assigned.
- H2O + 3'-UMP → Phosphate + H+ + Uridine in the cytosol. Uridine 3'-monophosphate phosphohydrolase (EC 3.1.3.6), no gene assigned.
- H2O + 2',3'-Cyclic CMP → 3'-CMP in the cytosol. 2',3'-Cyclic CMP 3'-nucleotidohydrolase (EC 3.1.4.16), no gene assigned.
- H2O + 3'-CMP → Phosphate + H+ + Cytidine in the cytosol. Cytidine 3'-phosphate phosphohydrolase (EC 3.1.3.6), no gene assigned.
- H2O + 2 H+ + 3-Ureidoisobutyrate → CO2 + NH3 + 3-Aminoisobutanoate in the cytosol. 3-Ureidoisobutyrate amidohydrolase (EC 3.5.1.6), no gene assigned.
- UTP + trdrd → H2O + dUTP + trdox in the cytosol. Ribonucleotide reductase: UTP (EC 1.17.4.2), no gene assigned.
- H2O + dUTP → PPi + dUMP in the cytosol. dUTP nucleotidohydrolase (EC 3.6.1.19, 3.6.1.23), no gene assigned.
- NADP + trdrd → NADPH + H+ + trdox in the cytosol. TRDR (EC 1.6.4.5, 1.8.1.9), no gene assigned.